Nitrogen metabolism in Staphylococcus aureus subsp. aureus (strain ED133)
Subsystem of Path2Models BMID000000142502, a genome-scale metabolic model of Staphylococcus aureus subsp. aureus (strain ED133). It holds 21 reactions and 14 genes.
The model assigns no subsystems; reactions are grouped by the KEGG pathway of their KEGG reaction, so a group may be only a fragment of its pathway. Arrows are two-way because the pipeline did not curate directions.

1. L-Glutamate:ammonia ligase (ADP-forming), EC 6.3.1.2
   H(+) + L-glutamine zwitterion + ADP + phosphate ⇌ NH4(+) + ATP + L-glutamate  (intracellular)
   Genes: SAOV_1310

2. L-Glutamate:NADP+ oxidoreductase (transaminating), EC 1.4.1.13
   H(+) + 2-oxoglutarate + L-glutamine zwitterion + NADPH ⇌ NADP(+) + 2 L-glutamate  (intracellular)
   Genes: SAOV_0489 or SAOV_0490 or SAOV_0904

3. L-glutamate:NAD+ oxidoreductase (transaminating), EC 1.4.1.14
   H(+) + NADH(2-) + 2-oxoglutarate + L-glutamine zwitterion ⇌ NAD(+) + 2 L-glutamate  (intracellular)
   Genes: SAOV_0489 or SAOV_0490 or SAOV_0904

4. L-glutamate:NAD+ oxidoreductase (deaminating), EC 1.4.1.2, 1.4.1.3, 1.4.1.4
   H2O + NAD(+) + L-glutamate ⇌ H(+) + NADH(2-) + NH4(+) + 2-oxoglutarate  (intracellular)
   Genes: SAOV_0904 or SAOV_0489 or SAOV_0490

5. L-Glutamate:NADP+ oxidoreductase (deaminating), EC 1.4.1.13, 1.4.1.2, 1.4.1.3, 1.4.1.4
   H2O + NADP(+) + L-glutamate ⇌ H(+) + NH4(+) + 2-oxoglutarate + NADPH  (intracellular)
   Genes: SAOV_0489 or SAOV_0490 or SAOV_0904

6. NIRBD-RXN.c, EC 1.6.6.-, 1.7.1.4
   5 H(+) + 3 NADH(2-) + nitrite ⇌ NH4(+) + 2 H2O + 3 NAD(+)  (intracellular)
   Genes: SAOV_2445c or SAOV_2446c

7. nitrite:NAD+ oxidoreductase, EC 1.17.3.2, 1.7.1.1, 1.7.1.2
   H(+) + NADH(2-) + nitrate ⇌ nitrite + H2O + NAD(+)  (intracellular)
   Genes: SAOV_2439c or SAOV_2440c or SAOV_2441c or SAOV_2442c

8. nitrous-oxide:NAD+ oxidoreductase, EC 1.7.1.14, 1.7.2.5, 1.7.99.7
   H2O + dinitrogen oxide + NAD(+) ⇌ H(+) + NADH(2-) + 2 nitric oxide  (intracellular)
   Genes: SAOV_0204

9. nitrous-oxide:ferricytochrome-c oxidoreductase, EC 1.7.2.5
   H2O + 2 ferricytochrome c + dinitrogen oxide ⇌ 2 H(+) + 2 nitric oxide + 2 ferrocytochrome c  (intracellular)
   Genes: SAOV_0204

10. ammonia:ferricytochrome-c oxidoreductase, EC 1.7.2.2
   6 H(+) + nitrite + 6 ferrocytochrome c ⇌ NH4(+) + 2 H2O + 6 ferricytochrome c  (intracellular)
   Genes: SAOV_2445c or SAOV_2446c

11. Nitrite reductase (NAD(P)H), EC 1.7.1.4
   5 H(+) + nitrite + 3 NADPH ⇌ NH4(+) + 2 H2O + 3 NADP(+)  (intracellular)
   Genes: SAOV_2445c or SAOV_2446c

12. nitrite:NADP+ oxidoreductase, EC 1.7.1.1, 1.7.1.2, 1.7.1.3
   H(+) + nitrate + NADPH ⇌ nitrite + H2O + NADP(+)  (intracellular)
   Genes: SAOV_2439c or SAOV_2440c or SAOV_2441c or SAOV_2442c

13. nitrous-oxide:NADP+ oxidoreductase, EC 1.7.1.14, 1.7.2.5
   H2O + NADP(+) + dinitrogen oxide ⇌ H(+) + 2 nitric oxide + NADPH  (intracellular)
   Genes: SAOV_0204

14. R09808, EC 1.7.1.14
   dinitrogen oxide + dinitrogen ⇌ hydrogen azide + nitric oxide  (intracellular)
   Genes: SAOV_0204

15. R09809, EC 1.7.1.14
   H2O + dinitrogen oxide ⇌ NH4(+) + nitric oxide  (intracellular)
   Genes: SAOV_0204

16. Carbon-dioxide:ammonia ligase (ADP-forming,carbamate-phosphorylating), EC 6.3.4.16
   3 H(+) + carbamoyl phosphate(2-) + 2 ADP + phosphate ⇌ CO(2) + NH4(+) + H2O + 2 ATP  (intracellular)
   Genes: SAOV_1168 or SAOV_2681c

17. Ammonia:ferredoxin oxidoreductase, EC 1.7.7.1
   7 H(+) + nitrite + 6 reduced ferredoxin ⇌ NH4(+) + 6 oxidized ferredoxin + 2 H2O  (intracellular)
   Genes: SAOV_2445c or SAOV_2446c

18. nitrite:ferredoxin oxidoreductase, EC 1.7.7.2
   nitrite + 2 oxidized ferredoxin + H2O ⇌ 2 reduced ferredoxin + nitrate  (intracellular)
   Genes: SAOV_2439c or SAOV_2440c or SAOV_2441c or SAOV_2442c

19. nitrite:acceptor oxidoreductase, EC 1.7.99.4
   nitrite + H2O + an oxidized electron acceptor ⇌ nitrate + AH2  (intracellular)
   Genes: SAOV_2439c or SAOV_2440c or SAOV_2441c or SAOV_2442c

20. ethylnitronate:oxygen 2-oxidoreductase (nitrite-forming), EC 1.13.12.16
   H(+) + nitrite + H2O + flavin mononucleotide + acetaldehyde ⇌ FMNH2 + nitroethane + dioxygen  (intracellular)
   Genes: SAOV_0867

21. ATP:carbamate phosphotransferase, EC 2.7.2.2, 6.3.4.16
   ATP + carbamate ⇌ carbamoyl phosphate(2-) + ADP  (intracellular)
   Genes: SAOV_1168 or SAOV_2681c